One subsystem of C_beijerinckii_791 (DriesClose/Validation-PaRMMoSaHN), a genome-scale metabolic model of an organism or community that the file does not name: 7 reactions and 7 genes.

reaction | equation | compartment | EC | gene rule | PMID
L-Cysteine hydrogen-sulfide-lyase (deaminating; pyruvate-forming) | H2O + L-Cysteine → H+ + Pyruvate + NH3 + H2S | cytosol | 4.4.1.1, 4.2.1.15 | HFBJIN_01355 or HFBJIN_01360 or HFBJIN_03310 or HFBJIN_03375 or HFBJIN_03410 or HFBJIN_04290 or HFBJIN_18215 | -
L-Cystine L-Cysteine-lyase (deaminating) | H2O + L-Cystine ⇌ Pyruvate + NH3 + Thiocysteine | cytosol | 4.4.1.1, 4.2.1.15 | HFBJIN_01355 or HFBJIN_01360 or HFBJIN_03310 or HFBJIN_03375 or HFBJIN_03410 or HFBJIN_04290 or HFBJIN_18215 | -
Cystathionine L-homocysteine-lyase (deaminating) | H2O + Cystathionine → Pyruvate + NH3 + Homocysteine | cytosol | 4.4.1.13, 4.4.1.6, 4.4.1.8 | HFBJIN_01355 or HFBJIN_01360 or HFBJIN_03310 or HFBJIN_03410 or HFBJIN_04290 | -
Selenocystathionine L-homocysteine-lyase (deaminating) | H2O + Selenocystathionine → Pyruvate + NH3 + Selenohomocysteine | cytosol | 4.4.1.13, 4.4.1.6, 4.4.1.8 | HFBJIN_01355 or HFBJIN_01360 or HFBJIN_03310 or HFBJIN_03410 or HFBJIN_04290 | -
S-Alkyl-L-cysteine alkylthiol-lyase (deaminating) | H2O + H+ + S-Alkyl-L-cysteine → Pyruvate + NH3 + Alkyl thiol | cytosol | 4.4.1.13, 4.4.1.6, 4.4.1.8 | HFBJIN_01355 or HFBJIN_01360 or HFBJIN_03310 or HFBJIN_03410 or HFBJIN_04290 | -
RS-CH2-CH(NH3+)COO- thiol-lyase (deaminating) | H2O + H+ + S-Aryl-L-cysteine → Pyruvate + NH3 + RSH | cytosol | 4.4.1.13, 4.4.1.6, 4.4.1.8 | HFBJIN_01355 or HFBJIN_01360 or HFBJIN_03310 or HFBJIN_03410 or HFBJIN_04290 | -
L-cystathionine L-homocysteine-lyase (deaminating; pyruvate-forming) | H2O + (2R)-2-azaniumyl-4-{[(2R)-2-azaniumyl-2-carboxylatoethyl]sulfanyl}butanoate → Pyruvate + NH3 + Homocysteine | cytosol | 4.4.1.13, 4.4.1.6, 4.4.1.8 | HFBJIN_01355 or HFBJIN_01360 or HFBJIN_03310 or HFBJIN_03410 or HFBJIN_04290 | -

Genes: HFBJIN_01355, HFBJIN_01360, HFBJIN_03310, HFBJIN_03375, HFBJIN_03410, HFBJIN_04290, HFBJIN_18215

Subsystem: glucosinolate biosynthesis from hexahomomethionine